One subsystem of blankName (saracardoso/Metabolic_Models), a genome-scale metabolic model of Homo sapiens: 118 reactions and 107 genes.

reaction | equation | compartment | EC | gene rule | PMID
MAR00931 | arachidonate + H+ + NADPH + O2 -> 7-HETE + H2O + NADP+ | cytosol | 1.14.14.1 | CYP3A43 or CYP2D6 or CYP3A5 or CYP2C18 or CYP2E1 or CYP2J2 or CYP19A1 or CYP1B1 or CYP2C9 or CYP2C8 or CYP1A1 or CYP1A2 or CYP4B1 or CYP2U1 or CYP3A4 or CYP3A7 or CYP2C19 or CYP2S1 or CYP4F11 or CYP4Z1 or CYP4F12 or CYP4X1 or CYP4F8 or CYP2B6 or CYP2F1 or CYP2A13 or CYP2A7 or CYP2A6 or CYP3A7-CYP3A51P | -
MAR00932 | arachidonate + H+ + NADPH + O2 -> 8-HETE + H2O + NADP+ | cytosol | 1.14.14.1 | CYP3A43 or CYP2D6 or CYP3A5 or CYP2C18 or CYP2E1 or CYP2J2 or CYP19A1 or CYP1B1 or CYP2C9 or CYP2C8 or CYP1A1 or CYP1A2 or CYP4B1 or CYP2U1 or CYP3A4 or CYP3A7 or CYP2C19 or CYP2S1 or CYP4F11 or CYP4Z1 or CYP4F12 or CYP4X1 or CYP4F8 or CYP2B6 or CYP2F1 or CYP2A13 or CYP2A7 or CYP2A6 or CYP3A7-CYP3A51P | -
MAR00933 | arachidonate + H+ + NADPH + O2 -> 9-HETE + H2O + NADP+ | cytosol | 1.14.14.1 | CYP3A43 or CYP2D6 or CYP3A5 or CYP2C18 or CYP2E1 or CYP2J2 or CYP19A1 or CYP1B1 or CYP2C9 or CYP2C8 or CYP1A1 or CYP1A2 or CYP4B1 or CYP2U1 or CYP3A4 or CYP3A7 or CYP2C19 or CYP2S1 or CYP4F11 or CYP4Z1 or CYP4F12 or CYP4X1 or CYP4F8 or CYP2B6 or CYP2F1 or CYP2A13 or CYP2A7 or CYP2A6 or CYP3A7-CYP3A51P | -
MAR00934 | arachidonate + H+ + NADPH + O2 -> 10-HETE + H2O + NADP+ | cytosol | 1.14.14.1 | CYP3A43 or CYP2D6 or CYP3A5 or CYP2C18 or CYP2E1 or CYP2J2 or CYP19A1 or CYP1B1 or CYP2C9 or CYP2C8 or CYP1A1 or CYP1A2 or CYP4B1 or CYP2U1 or CYP3A4 or CYP3A7 or CYP2C19 or CYP2S1 or CYP4F11 or CYP4Z1 or CYP4F12 or CYP4X1 or CYP4F8 or CYP2B6 or CYP2F1 or CYP2A13 or CYP2A7 or CYP2A6 or CYP3A7-CYP3A51P | - Closed in the default model.
MAR00935 | arachidonate + H+ + NADPH + O2 -> 11-HETE + H2O + NADP+ | cytosol | 1.14.14.1 | CYP3A43 or CYP2D6 or CYP3A5 or CYP2C18 or CYP2E1 or CYP2J2 or CYP19A1 or CYP1B1 or CYP2C9 or CYP2C8 or CYP1A1 or CYP1A2 or CYP4B1 or CYP2U1 or CYP3A4 or CYP3A7 or CYP2C19 or CYP2S1 or CYP4F11 or CYP4Z1 or CYP4F12 or CYP4X1 or CYP4F8 or CYP2B6 or CYP2F1 or CYP2A13 or CYP2A7 or CYP2A6 or CYP3A7-CYP3A51P | -
MAR00936 | arachidonate + H+ + NADPH + O2 -> 13-HETE + H2O + NADP+ | cytosol | 1.14.14.1 | CYP3A43 or CYP2D6 or CYP3A5 or CYP2C18 or CYP2E1 or CYP2J2 or CYP19A1 or CYP1B1 or CYP2C9 or CYP2C8 or CYP1A1 or CYP1A2 or CYP4B1 or CYP2U1 or CYP3A4 or CYP3A7 or CYP2C19 or CYP2S1 or CYP4F11 or CYP4Z1 or CYP4F12 or CYP4X1 or CYP4F8 or CYP2B6 or CYP2F1 or CYP2A13 or CYP2A7 or CYP2A6 or CYP3A7-CYP3A51P | -
MAR00937 | arachidonate + H+ + NADPH + O2 -> 16(R)-HETE + H2O + NADP+ | cytosol | 1.14.14.1 | CYP3A43 or CYP2D6 or CYP3A5 or CYP2C18 or CYP2E1 or CYP2J2 or CYP19A1 or CYP1B1 or CYP2C9 or CYP2C8 or CYP1A1 or CYP1A2 or CYP4B1 or CYP2U1 or CYP3A4 or CYP3A7 or CYP2C19 or CYP2S1 or CYP4F11 or CYP4Z1 or CYP4F12 or CYP4X1 or CYP4F8 or CYP2B6 or CYP2F1 or CYP2A13 or CYP2A7 or CYP2A6 | -
MAR00938 | arachidonate + H+ + NADPH + O2 -> 17-HETE + H2O + NADP+ | cytosol | 1.14.14.1 | CYP3A43 or CYP2D6 or CYP3A5 or CYP2C18 or CYP2E1 or CYP2J2 or CYP19A1 or CYP1B1 or CYP2C9 or CYP2C8 or CYP1A1 or CYP1A2 or CYP4B1 or CYP2U1 or CYP3A4 or CYP3A7 or CYP2C19 or CYP2S1 or CYP4F11 or CYP4Z1 or CYP4F12 or CYP4X1 or CYP4F8 or CYP2B6 or CYP2F1 or CYP2A13 or CYP2A7 or CYP2A6 or CYP3A7-CYP3A51P | -
MAR00939 | arachidonate + H+ + NADPH + O2 -> 18-HETE + H2O + NADP+ | cytosol | 1.14.14.1 | CYP3A43 or CYP2D6 or CYP3A5 or CYP2C18 or CYP2E1 or CYP2J2 or CYP19A1 or CYP1B1 or CYP2C9 or CYP2C8 or CYP1A1 or CYP1A2 or CYP4B1 or CYP2U1 or CYP3A4 or CYP3A7 or CYP2C19 or CYP2S1 or CYP4F11 or CYP4Z1 or CYP4F12 or CYP4X1 or CYP4F8 or CYP2B6 or CYP2F1 or CYP2A13 or CYP2A7 or CYP2A6 or CYP3A7-CYP3A51P | -
MAR00940 | arachidonate + H+ + NADPH + O2 -> 19(S)-HETE + H2O + NADP+ | cytosol | 1.14.14.1 | CYP3A43 or CYP2D6 or CYP3A5 or CYP2C18 or CYP2E1 or CYP2J2 or CYP19A1 or CYP1B1 or CYP2C9 or CYP2C8 or CYP1A1 or CYP1A2 or CYP4B1 or CYP2U1 or CYP3A4 or CYP3A7 or CYP2C19 or CYP2S1 or CYP4F11 or CYP4Z1 or CYP4F12 or CYP4X1 or CYP4F8 or CYP2B6 or CYP2F1 or CYP2A13 or CYP2A7 or CYP2A6 | -
MAR00941 | arachidonate + H+ + NADPH + O2 -> 20-hydroxy-arachidonate + H2O + NADP+ | cytosol | 1.14.15.3 | CYP4A22 or CYP4A11 | - Closed in the default model.
MAR00942 | arachidonate + H+ + NADPH + O2 -> 5,6-EET + H2O + NADP+ | cytosol | 1.14.14.1 | CYP3A43 or CYP2D6 or CYP3A5 or CYP2C18 or CYP2E1 or CYP2J2 or CYP19A1 or CYP1B1 or CYP2C9 or CYP2C8 or CYP1A1 or CYP1A2 or CYP4B1 or CYP2U1 or CYP3A4 or CYP3A7 or CYP2C19 or CYP2S1 or CYP4F11 or CYP4Z1 or CYP4F12 or CYP4X1 or CYP4F8 or CYP2B6 or CYP2F1 or CYP2A13 or CYP2A7 or CYP2A6 | - Closed in the default model.
MAR00945 | 5,6-EET + H2O -> 5,6-DHET | cytosol | 3.3.2.9, 3.3.2.10 | EPHX2 or EPHX1 | -
MAR00943 | arachidonate + FADH2 + O2 -> 5,6-EET + FAD + H2O | cytosol | 1.14.14.1 | CYP3A43 or CYP2D6 or CYP3A5 or CYP2C18 or CYP2E1 or CYP2J2 or CYP19A1 or CYP1B1 or CYP2C9 or CYP2C8 or CYP1A1 or CYP1A2 or CYP4B1 or CYP2U1 or CYP3A4 or CYP3A7 or CYP2C19 or CYP2S1 or CYP4F11 or CYP4Z1 or CYP4F12 or CYP4X1 or CYP4F8 or CYP2B6 or CYP2F1 or CYP2A13 or CYP2A7 or CYP2A6 or CYP3A7-CYP3A51P | 8651708 Closed in the default model.
MAR00944 | arachidonate + FADH2 + O2 -> 5,6-EET + FAD + H2O | endoplasmic reticulum | 1.14.14.1 | CYP3A43 or CYP2D6 or CYP3A5 or CYP2C18 or CYP2E1 or CYP2J2 or CYP19A1 or CYP1B1 or CYP2C9 or CYP2C8 or CYP1A1 or CYP1A2 or CYP4B1 or CYP2U1 or CYP3A4 or CYP3A7 or CYP2C19 or CYP2S1 or CYP4F11 or CYP4Z1 or CYP4F12 or CYP4X1 or CYP4F8 or CYP2B6 or CYP2F1 or CYP2A13 or CYP2A7 or CYP2A6 or CYP3A7-CYP3A51P | 8651708
MAR00946 | arachidonate + H+ + NADPH + O2 -> 8,9-EET + H2O + NADP+ | cytosol | 1.14.14.1 | CYP3A43 or CYP2D6 or CYP3A5 or CYP2C18 or CYP2E1 or CYP2J2 or CYP19A1 or CYP1B1 or CYP2C9 or CYP2C8 or CYP1A1 or CYP1A2 or CYP4B1 or CYP2U1 or CYP3A4 or CYP3A7 or CYP2C19 or CYP2S1 or CYP4F11 or CYP4Z1 or CYP4F12 or CYP4X1 or CYP4F8 or CYP2B6 or CYP2F1 or CYP2A13 or CYP2A7 or CYP2A6 | - Closed in the default model.
MAR00949 | 8,9-EET + H2O -> 8,9-DHET | cytosol | 3.3.2.9, 3.3.2.10 | EPHX2 or EPHX1 | -
MAR00947 | arachidonate + FADH2 + O2 -> 8,9-EET + FAD + H2O | cytosol | 1.14.14.1 | CYP3A43 or CYP2D6 or CYP3A5 or CYP2C18 or CYP2E1 or CYP2J2 or CYP19A1 or CYP1B1 or CYP2C9 or CYP2C8 or CYP1A1 or CYP1A2 or CYP4B1 or CYP2U1 or CYP3A4 or CYP3A7 or CYP2C19 or CYP2S1 or CYP4F11 or CYP4Z1 or CYP4F12 or CYP4X1 or CYP4F8 or CYP2B6 or CYP2F1 or CYP2A13 or CYP2A7 or CYP2A6 or CYP3A7-CYP3A51P | 8651708 Closed in the default model.
MAR00948 | arachidonate + FADH2 + O2 -> 8,9-EET + FAD + H2O | endoplasmic reticulum | 1.14.14.1 | CYP3A43 or CYP2D6 or CYP3A5 or CYP2C18 or CYP2E1 or CYP2J2 or CYP19A1 or CYP1B1 or CYP2C9 or CYP2C8 or CYP1A1 or CYP1A2 or CYP4B1 or CYP2U1 or CYP3A4 or CYP3A7 or CYP2C19 or CYP2S1 or CYP4F11 or CYP4Z1 or CYP4F12 or CYP4X1 or CYP4F8 or CYP2B6 or CYP2F1 or CYP2A13 or CYP2A7 or CYP2A6 or CYP3A7-CYP3A51P | 8651708
MAR00950 | arachidonate + H+ + NADPH + O2 -> 11,12-EET + H2O + NADP+ | cytosol | 1.14.14.1 | CYP3A43 or CYP2D6 or CYP3A5 or CYP2C18 or CYP2E1 or CYP2J2 or CYP19A1 or CYP1B1 or CYP2C9 or CYP2C8 or CYP1A1 or CYP1A2 or CYP4B1 or CYP2U1 or CYP3A4 or CYP3A7 or CYP2C19 or CYP2S1 or CYP4F11 or CYP4Z1 or CYP4F12 or CYP4X1 or CYP4F8 or CYP2B6 or CYP2F1 or CYP2A13 or CYP2A7 or CYP2A6 | - Closed in the default model.
MAR00953 | 11,12-EET + H2O -> 11,12-DHET | cytosol | 3.3.2.9, 3.3.2.10 | EPHX2 or EPHX1 | -
MAR01065 | 11,12-EET + ATP + CoA + 2 H2O + NAD+ + O2 -> 9,10-epoxy-(6Z,12Z)-octadecadienoic acid + acetyl-CoA + AMP + H2O2 + NADH + PPi | cytosol | 1.1.1.35, 1.3.3.6, 2.3.1.154, 2.3.1.16, 3.1.2.2, 4.2.1.17, 5.1.99.4, 6.2.1.- | ACAA1 or HSD17B10 or HADHA or ACOX3 or ACOT7 or ACOT8 or ACOT2 or ECHS1 or SLC27A1 or HSD17B4 or BAAT or HADHB or HADH or SLC27A2 or SLC27A3 or AASDH or ACOX1 or ACSF2 or SLC27A4 or ACAA2 or ACSF3 or ACOT4 or ACOT1 or AMACR | -
MAR01066 | 9,10-epoxy-(6Z,12Z)-octadecadienoic acid + ATP + CoA + 2 H2O + NAD+ + O2 -> 7,8-epoxy-(4Z,10Z)-hexadecadienoic acid + acetyl-CoA + AMP + 2 H+ + H2O2 + NADH + PPi | cytosol | 1.1.1.35, 1.3.3.6, 2.3.1.154, 2.3.1.16, 3.1.2.2, 4.2.1.17, 5.1.99.4, 6.2.1.- | ACAA1 or HSD17B10 or HADHA or ACOX3 or ACOT7 or ACOT8 or ACOT2 or ECHS1 or SLC27A1 or HSD17B4 or BAAT or HADHB or HADH or SLC27A2 or SLC27A3 or AASDH or ACOX1 or ACSF2 or SLC27A4 or ACAA2 or ACSF3 or ACOT4 or ACOT1 or AMACR | -
MAR01067 | 7,8-epoxy-(4Z,10Z)-hexadecadienoic acid + ATP + CoA + 2 H2O + NAD+ + O2 -> 5,6-epoxy-(8Z)-tetradecenoic acid + acetyl-CoA + AMP + H2O2 + NADH + PPi | cytosol | 1.1.1.35, 1.3.3.6, 2.3.1.154, 2.3.1.16, 3.1.2.2, 4.2.1.17, 5.1.99.4, 6.2.1.- | ACAA1 or HSD17B10 or HADHA or ACOX3 or ACOT7 or ACOT8 or ACOT2 or ECHS1 or SLC27A1 or HSD17B4 or BAAT or HADHB or HADH or SLC27A2 or SLC27A3 or AASDH or ACOX1 or ACSF2 or SLC27A4 or ACAA2 or ACSF3 or ACOT4 or ACOT1 or AMACR | -
MAR00951 | arachidonate + FADH2 + O2 -> 11,12-EET + FAD + H2O | cytosol | 1.14.14.1 | CYP3A43 or CYP2D6 or CYP3A5 or CYP2C18 or CYP2E1 or CYP2J2 or CYP19A1 or CYP1B1 or CYP2C9 or CYP2C8 or CYP1A1 or CYP1A2 or CYP4B1 or CYP2U1 or CYP3A4 or CYP3A7 or CYP2C19 or CYP2S1 or CYP4F11 or CYP4Z1 or CYP4F12 or CYP4X1 or CYP4F8 or CYP2B6 or CYP2F1 or CYP2A13 or CYP2A7 or CYP2A6 or CYP3A7-CYP3A51P | 8651708 Closed in the default model.
MAR00954 | arachidonate + H+ + NADPH + O2 -> 14,15-EET + H2O + NADP+ | cytosol | 1.14.14.1 | CYP3A43 or CYP2D6 or CYP3A5 or CYP2C18 or CYP2E1 or CYP2J2 or CYP19A1 or CYP1B1 or CYP2C9 or CYP2C8 or CYP1A1 or CYP1A2 or CYP4B1 or CYP2U1 or CYP3A4 or CYP3A7 or CYP2C19 or CYP2S1 or CYP4F11 or CYP4Z1 or CYP4F12 or CYP4X1 or CYP4F8 or CYP2B6 or CYP2F1 or CYP2A13 or CYP2A7 or CYP2A6 | - Closed in the default model.
MAR00957 | 14,15-EET + H2O -> 14,15-DHET | cytosol | 3.3.2.9, 3.3.2.10 | EPHX2 or EPHX1 | -
MAR01068 | 14,15-EET + ATP + CoA + 2 H2O + NAD+ + O2 -> 12,13-epoxy-(6Z,9Z)-octadecadienoic acid + acetyl-CoA + AMP + H2O2 + NADH + PPi | cytosol | 1.1.1.35, 1.3.3.6, 2.3.1.154, 2.3.1.16, 3.1.2.2, 4.2.1.17, 5.1.99.4, 6.2.1.- | ACAA1 or HSD17B10 or HADHA or ACOX3 or ACOT7 or ACOT8 or ACOT2 or ECHS1 or SLC27A1 or HSD17B4 or BAAT or HADHB or HADH or SLC27A2 or SLC27A3 or AASDH or ACOX1 or ACSF2 or SLC27A4 or ACAA2 or ACSF3 or ACOT4 or ACOT1 or AMACR | -
MAR01069 | 12,13-epoxy-(6Z,9Z)-octadecadienoic acid + ATP + CoA + 2 H2O + NAD+ + O2 -> 10,11-epoxy-(4Z,7Z)-hexadecadienoic acid + acetyl-CoA + AMP + 2 H+ + H2O2 + NADH + PPi | cytosol | 1.1.1.35, 1.3.3.6, 2.3.1.154, 2.3.1.16, 3.1.2.2, 4.2.1.17, 5.1.99.4, 6.2.1.- | ACAA1 or HSD17B10 or HADHA or ACOX3 or ACOT7 or ACOT8 or ACOT2 or ECHS1 or SLC27A1 or HSD17B4 or BAAT or HADHB or HADH or SLC27A2 or SLC27A3 or AASDH or ACOX1 or ACSF2 or SLC27A4 or ACAA2 or ACSF3 or ACOT4 or ACOT1 or AMACR | -
MAR01070 | 10,11-epoxy-(4Z,7Z)-hexadecadienoic acid + ATP + CoA + H+ + 2 H2O + NAD+ + O2 -> 8,9-epoxy-(5Z)-tetradecenoic acid + acetyl-CoA + AMP + H2O2 + NADH + PPi | cytosol | 1.1.1.35, 1.3.3.6, 2.3.1.154, 2.3.1.16, 3.1.2.2, 4.2.1.17, 5.1.99.4, 6.2.1.- | ACAA1 or HSD17B10 or HADHA or ACOX3 or ACOT7 or ACOT8 or ACOT2 or ECHS1 or SLC27A1 or HSD17B4 or BAAT or HADHB or HADH or SLC27A2 or SLC27A3 or AASDH or ACOX1 or ACSF2 or SLC27A4 or ACAA2 or ACSF3 or ACOT4 or ACOT1 or AMACR | -
MAR00955 | arachidonate + FADH2 + O2 -> 14,15-EET + FAD + H2O | cytosol | 1.14.14.1 | CYP3A43 or CYP2D6 or CYP3A5 or CYP2C18 or CYP2E1 or CYP2J2 or CYP19A1 or CYP1B1 or CYP2C9 or CYP2C8 or CYP1A1 or CYP1A2 or CYP4B1 or CYP2U1 or CYP3A4 or CYP3A7 or CYP2C19 or CYP2S1 or CYP4F11 or CYP4Z1 or CYP4F12 or CYP4X1 or CYP4F8 or CYP2B6 or CYP2F1 or CYP2A13 or CYP2A7 or CYP2A6 or CYP3A7-CYP3A51P | 8651708 Closed in the default model.
MAR00956 | arachidonate + FADH2 + O2 -> 14,15-EET + FAD + H2O | endoplasmic reticulum | 1.14.14.1 | CYP3A43 or CYP2D6 or CYP3A5 or CYP2C18 or CYP2E1 or CYP2J2 or CYP19A1 or CYP1B1 or CYP2C9 or CYP2C8 or CYP1A1 or CYP1A2 or CYP4B1 or CYP2U1 or CYP3A4 or CYP3A7 or CYP2C19 or CYP2S1 or CYP4F11 or CYP4Z1 or CYP4F12 or CYP4X1 or CYP4F8 or CYP2B6 or CYP2F1 or CYP2A13 or CYP2A7 or CYP2A6 or CYP3A7-CYP3A51P | 8651708
MAR00958 | arachidonate + O2 -> 5(S)-HPETE | cytosol | 1.13.11.34 | ALOX5 | 3118366, 3164719, 3006030
MAR00959 | 5(S)-HPETE -> H2O + leukotriene A4 | cytosol | 1.13.11.34 | ALOX5 | 3164719, 3118366, 3006030
MAR00960 | 5(S)-HPETE + 2 GSH -> 5(S)-HETE + GSSG + H2O | cytosol | 1.11.1.9 | GPX7 or PRDX6 or GPX8 or GPX4 or GPX2 or GPX6 or GPX3 or GPX5 or GPX1 | - Closed in the default model.
MAR00961 | 5(S)-HETE + 2 H+ + O2 -> H2O + leukotriene B4 | cytosol | 1.13.11.31 | ALOX12 | 1326548, 7929234 Closed in the default model.
Carbonyl Reductase (NADPH) | leukotriene B4 + NADP+ <-> 5-oxo-12-HETE + H+ + NADPH | cytosol | 1.1.1.184 | CBR1 or CBR3 | 1326548, 7929234
MAR00979 | 5-oxo-12-HETE <-> 5-oxo-6-trans-LTB4 | cytosol | - | - | 1326548, 7929234
Leukotriene-B4 20-Monooxygenase | H+ + leukotriene B4 + NADPH + O2 -> 5,12,20-TriHETE + H2O + NADP+ | cytosol | 1.14.13.30 | - | 10224163, 2377602, 9837935
MAR00969 | 5(S)-HETE + H+ + NADPH + O2 -> 20-hydroxy-5S-HETE + H2O + NADP+ | cytosol | 1.14.13.30 | CYP4F11 or CYP4F22 or CYP4F2 or CYP4F8 or CYP4F3 | 7929234, 1326548
MAR00971 | 5(S)-HETE + 2 H+ + O2 -> 5,15-DiHETE + H2O | cytosol | 1.13.11.34 | ALOX5 | 1326548, 7929234
MAR00973 | 5(S)-HETE + NADP+ -> 5-oxo-ETE + H+ + NADPH | cytosol | 1.1.1.184 | DHRS4 or CBR1 or CBR3 | 1326548, 7929234 Closed in the default model.
MAR00976 | 5-oxo-ETE + 2 H+ + O2 -> 5-oxo-12-HETE + H2O | cytosol | 1.13.11.31 | ALOX12 | 7929234, 1326548 Closed in the default model.
Arachidonate 12-Lipoxygenase | 2 5-oxo-ETE + O2 -> 2 5-oxo-12-HETE | cytosol | 1.13.11.31 | ALOX12 | 1326548, 7929234 Closed in the default model.
MAR00963 | 5(S)-HPETE + 2 GSH -> 5(S)-HETE + GSSG + H2O | mitochondria | 1.11.1.9 | GPX7 or PRDX6 or GPX8 or GPX4 or GPX2 or GPX6 or GPX3 or GPX5 or GPX1 | -
MAR00964 | 5(S)-HETE + 2 H+ + O2 -> H2O + leukotriene B4 | mitochondria | 1.13.11.31 | ALOX12 | 1326548, 7929234 Closed in the default model.
Carbonyl Reductase (NADPH) | leukotriene B4 + NADP+ <-> H+ + NADPH + 5-oxo-12-HETE | mitochondria | 1.1.1.184 | DHRS4 | 1326548, 7929234
Carbonyl Reductase (NADPH) | 5(S)-HETE + NADP+ <-> H+ + NADPH + 5-oxo-ETE | mitochondria | 1.1.1.184 | DHRS4 | 1326548, 7929234
Arachidonate 12-Lipoxygenase | O2 + 2 5-oxo-ETE -> 2 5-oxo-12-HETE | mitochondria | 1.13.11.31 | - | 1326548, 7929234
MAR00967 | 5(S)-HETE + 2 H+ + O2 -> H2O + leukotriene B4 | endoplasmic reticulum | 1.13.11.31 | ALOX12 | 1326548, 7929234 Closed in the default model.
MAR00980 | 5,12-DiHETE + NADP+ -> 5-oxo-12-HETE + H+ + NADPH | cytosol | 1.1.1.184 | DHRS4 or CBR1 or CBR3 | 7929234, 1326548 Closed in the default model.
MAR00981 | 5,12-DiHETE + H+ + NADPH + O2 -> 5,12,20-TriHETE + H2O + NADP+ | cytosol | 1.14.13.30 | CYP4F11 or CYP4F22 or CYP4F2 or CYP4F8 or CYP4F3 | 9837935, 2377602, 10224163 Closed in the default model.
MAR00983 | arachidonate + O2 -> 15(S)-HPETE | cytosol | 1.13.11.33 | ALOX15 or ALOX15B | - Closed in the default model.
MAR00991 | 15(S)-HPETE <-> 15H-11,12-EETA | cytosol | 1.14.14.1 | CYP3A43 or CYP2D6 or CYP3A5 or CYP2C18 or CYP2E1 or CYP2J2 or CYP19A1 or CYP1B1 or CYP2C9 or CYP2C8 or CYP1A1 or CYP1A2 or CYP4B1 or CYP2U1 or CYP3A4 or CYP3A7 or CYP2C19 or CYP2S1 or CYP4F11 or CYP4Z1 or CYP4F12 or CYP4X1 or CYP4F8 or CYP2B6 or CYP2F1 or CYP2A13 or CYP2A7 or CYP2A6 | -
MAR00992 | 11,12,15-THETA <-> 15H-11,12-EETA + H2O | cytosol | 1.14.14.1 | CYP3A43 or CYP2D6 or CYP3A5 or CYP2C18 or CYP2E1 or CYP2J2 or CYP19A1 or CYP1B1 or CYP2C9 or CYP2C8 or CYP1A1 or CYP1A2 or CYP4B1 or CYP2U1 or CYP3A4 or CYP3A7 or CYP2C19 or CYP2S1 or CYP4F11 or CYP4Z1 or CYP4F12 or CYP4X1 or CYP4F8 or CYP2B6 or CYP2F1 or CYP2A13 or CYP2A7 or CYP2A6 | -
MAR00993 | 11h-14,15-EETA <-> 15(S)-HPETE | cytosol | 1.14.14.1 | CYP3A43 or CYP2D6 or CYP3A5 or CYP2C18 or CYP2E1 or CYP2J2 or CYP19A1 or CYP1B1 or CYP2C9 or CYP2C8 or CYP1A1 or CYP1A2 or CYP4B1 or CYP2U1 or CYP3A4 or CYP3A7 or CYP2C19 or CYP2S1 or CYP4F11 or CYP4Z1 or CYP4F12 or CYP4X1 or CYP4F8 or CYP2B6 or CYP2F1 or CYP2A13 or CYP2A7 or CYP2A6 | -
MAR01015 | 15(S)-HPETE + O2 -> 5,6-epoxytetraene + H2O2 | cytosol | 1.13.11.34 | ALOX5 | 9870464, 11323741
MAR01020 | 5,6-epoxytetraene + H2O <-> lipoxin B4 | cytosol | 3.3.2.9, 3.3.2.10 | EPHX2 or EPHX1 | 11323741, 9870464
MAR01025 | 5,6-epoxytetraene + H2O -> lipoxin A4 | cytosol | 3.3.2.9, 3.3.2.10 | EPHX2 or EPHX1 | 9870464, 11323741 Closed in the default model.
MAR00985 | arachidonate + O2 -> 15(S)-HPETE | nucleus | 1.13.11.33 | ALOX15 or ALOX15B | -
MAR01011 | 14,15-DiHETE <-> 15(S)-HPETE | nucleus | 1.13.11.31 | ALOX12 | 10224163
MAR01016 | 15(S)-HPETE + O2 -> 5,6-epoxytetraene + H2O2 | nucleus | 1.13.11.34 | ALOX5 | 9870464, 11323741
MAR01021 | 5,6-epoxytetraene + H2O <-> lipoxin B4 | nucleus | 3.3.2.9, 3.3.2.10 | EPHX2 or EPHX1 | 11323741, 9870464
MAR01026 | 5,6-epoxytetraene + H2O <-> lipoxin A4 | nucleus | 3.3.2.9, 3.3.2.10 | EPHX2 or EPHX1 | 9870464, 11323741
MAR00986 | arachidonate + O2 -> 15(S)-HPETE | endoplasmic reticulum | 1.13.11.33 | ALOX15 or ALOX15B | -
MAR01017 | 15(S)-HPETE + O2 -> 5,6-epoxytetraene + H2O2 | endoplasmic reticulum | 1.13.11.34 | ALOX5 | 9870464, 11323741
MAR01022 | 5,6-epoxytetraene + H2O <-> lipoxin B4 | endoplasmic reticulum | 3.3.2.9, 3.3.2.10 | EPHX2 or EPHX1 | 11323741, 9870464
MAR01027 | 5,6-epoxytetraene + H2O <-> lipoxin A4 | endoplasmic reticulum | 3.3.2.9, 3.3.2.10 | EPHX2 or EPHX1 | 9870464, 11323741
MAR00994 | 11,14,15-THETA <-> 11h-14,15-EETA + H2O | cytosol | 1.14.14.1 | CYP3A43 or CYP2D6 or CYP3A5 or CYP2C18 or CYP2E1 or CYP2J2 or CYP19A1 or CYP1B1 or CYP2C9 or CYP2C8 or CYP1A1 or CYP1A2 or CYP4B1 or CYP2U1 or CYP3A4 or CYP3A7 or CYP2C19 or CYP2S1 or CYP4F11 or CYP4Z1 or CYP4F12 or CYP4X1 or CYP4F8 or CYP2B6 or CYP2F1 or CYP2A13 or CYP2A7 or CYP2A6 | -
MAR00995 | arachidonate + H+ + NADPH + O2 -> 15(R)-HETE + H2O + NADP+ | cytosol | 1.14.99.1 | PTGS2 or PTGS1 | -
MAR00998 | 15(R)-HETE + O2 -> (5S,6S)-epoxy-(15R)-hydroxy-ETE + H2O | cytosol | 1.13.11.34 | ALOX5 | 11323741, 11323741, 9870464
MAR01002 | (5S,6S)-epoxy-(15R)-hydroxy-ETE + H2O <-> 15-epi-lipoxin A4 | cytosol | 3.3.2.9, 3.3.2.10 | EPHX2 or EPHX1 | 11323741, 9870464, 11323741
MAR01006 | (5S,6S)-epoxy-(15R)-hydroxy-ETE + H2O <-> 15-epi-lipoxin B4 | cytosol | 3.3.2.9, 3.3.2.10 | EPHX2 or EPHX1 | 11323741, 11323741, 9870464
MAR00997 | arachidonate + H+ + NADPH + O2 -> 15(R)-HETE + H2O + NADP+ | endoplasmic reticulum | 1.14.99.1 | PTGS2 or PTGS1 | -
MAR01000 | 15(R)-HETE + O2 -> (5S,6S)-epoxy-(15R)-hydroxy-ETE + H2O | endoplasmic reticulum | 1.13.11.34 | ALOX5 | 11323741, 11323741, 9870464
MAR01004 | (5S,6S)-epoxy-(15R)-hydroxy-ETE + H2O <-> 15-epi-lipoxin A4 | endoplasmic reticulum | 3.3.2.9, 3.3.2.10 | EPHX2 or EPHX1 | 11323741, 9870464, 11323741
MAR01008 | (5S,6S)-epoxy-(15R)-hydroxy-ETE + H2O <-> 15-epi-lipoxin B4 | endoplasmic reticulum | 3.3.2.9, 3.3.2.10 | EPHX2 or EPHX1 | 11323741, 11323741, 9870464
MAR01010 | 14,15-DiHETE -> 15(S)-HPETE | cytosol | 1.13.11.31 | ALOX12 | 10224163 Closed in the default model.
MAR01013 | 14,15-DiHETE + 2 H+ + O2 -> H2O + lipoxin B4 | cytosol | 1.13.11.34 | ALOX5 | 9870464, 11323741
MAR01014 | 14,15-DiHETE + 2 H+ + O2 -> H2O + lipoxin B4 | nucleus | 1.13.11.34 | ALOX5 | 9870464, 11323741
MAR01029 | arachidonate + O2 -> 12(S)-HPETE | cytosol | 1.13.11.31 | ALOX12 | - Closed in the default model.
MAR01037 | 12(S)-HPETE + 2 GSH -> 12(S)-HETE + GSSG + H2O | cytosol | 1.13.11.31 | ALOX12 | -
MAR01040 | 12(S)-HETE + NADP+ -> 12-oxoETE + H+ + NADPH | cytosol | - | - | -
MAR01071 | 12(S)-HETE + H+ + NADPH + O2 -> 12,20-diHETE + H2O + NADP+ | cytosol | 1.14.13.30 | CYP4F11 or CYP4F22 or CYP4F2 or CYP4F8 or CYP4F3 | 3040745
MAR01073 | 12(S)-HETE + 2 H+ + O2 -> 11,12-dihydroxy-(5E,7E,9E,14Z)-eicosatetraenoate + H2O | cytosol | 1.13.11.31 | ALOX12 | -
MAR01074 | 12(S)-HETE + H+ + NADH <-> 12-hetre + NAD+ | cytosol | 1.3.1.- | PTGR1 or HSD17B12 or TECRL | -
MAR01075 | 12(S)-HETE + 2 H+ + O2 -> H2O + leukotriene B4 | cytosol | 1.13.11.34 | ALOX5 | 9837935, 2377602, 10224163
MAR01041 | 12(S)-HPETE <-> hepoxilin B3 | cytosol | 5.4.4.- | - | -
MAR01042 | H2O + hepoxilin B3 <-> trioxilin B3 | cytosol | - | - | -
MAR01043 | 12(S)-HPETE <-> hepoxilin A3 | cytosol | 1.11.1.9 | GPX7 or PRDX6 or GPX8 or GPX4 or GPX2 or GPX6 or GPX3 or GPX5 or GPX1 | 9837935, 3942774, 2377602, 10224163
MAR01050 | GSH + hepoxilin A3 <-> hepoxilin A3-c | cytosol | 2.5.1.18 | MGST1 or GSTO2 or GSTP1 or MGST2 or GSTT2 or GSTZ1 or GSTT2B or GSTM1 or GSTM5 or GSTM3 or MGST3 or PTGES or GSTO1 or HPGDS or GSTM4 or GSTA4 or GSTA3 or GSTA5 or GSTK1 or GSTM2 or GSTA1 or GSTA2 | 9755286
MAR01055 | H2O + hepoxilin A3 <-> trioxilin A3 | cytosol | 3.3.2.9, 3.3.2.10 | EPHX2 or EPHX1 | 3942774
MAR01059 | H+ + hepoxilin A3 + NADPH + O2 -> 20-OH-hepoxilin A3 + H2O + NADP+ | cytosol | 1.14.13.30 | CYP4F11 or CYP4F22 or CYP4F2 or CYP4F8 or CYP4F3 | 9837935, 2377602, 10224163
MAR01030 | arachidonate + O2 -> 12(S)-HPETE | extracellular | 1.13.11.31 | ALOX12 | - Closed in the default model.
MAR01045 | 12(S)-HPETE <-> hepoxilin A3 | extracellular | 1.11.1.9 | GPX7 or PRDX6 or GPX8 or GPX4 or GPX2 or GPX6 or GPX3 or GPX5 or GPX1 | 9837935, 3942774, 2377602, 10224163
MAR01033 | arachidonate + O2 -> 12(S)-HPETE | endoplasmic reticulum | 1.13.11.31 | ALOX12 | -
MAR01039 | 12(S)-HPETE + 2 GSH -> 12(S)-HETE + GSSG + H2O | endoplasmic reticulum | 1.13.11.31 | ALOX12 | -
MAR01072 | 12(S)-HETE + H+ + NADPH + O2 -> 12,20-diHETE + H2O + NADP+ | endoplasmic reticulum | 1.14.13.30 | CYP4F11 or CYP4F22 or CYP4F2 or CYP4F8 or CYP4F3 | 3040745
MAR01077 | 12(S)-HETE + 2 H+ + O2 -> H2O + leukotriene B4 | endoplasmic reticulum | 1.13.11.34 | ALOX5 | 9837935, 2377602, 10224163
MAR01049 | 12(S)-HPETE <-> hepoxilin A3 | endoplasmic reticulum | 1.11.1.9 | GPX7 or PRDX6 or GPX8 or GPX4 or GPX2 or GPX6 or GPX3 or GPX5 or GPX1 | 9837935, 3942774, 2377602, 10224163
MAR01057 | H2O + hepoxilin A3 <-> trioxilin A3 | endoplasmic reticulum | 3.3.2.9, 3.3.2.10 | EPHX2 or EPHX1 | 3942774
MAR01061 | H+ + hepoxilin A3 + NADPH + O2 -> 20-OH-hepoxilin A3 + H2O + NADP+ | endoplasmic reticulum | 1.14.13.30 | CYP4F11 or CYP4F22 or CYP4F2 or CYP4F8 or CYP4F3 | 9837935, 2377602, 10224163
MAR01062 | arachidonate + O2 -> 8(S)-HPETE | cytosol | 1.13.11.31 | ALOX12 | -
MAR01063 | 8(S)-HPETE + 2 GSH -> 8(S)-HETE + GSSG + H2O | cytosol | 1.13.11.31 | ALOX12 | -
MAR01064 | arachidonate + O2 -> (11R)-HPETE | cytosol | 1.13.11.31 | ALOX12 | -
MAR03015 | arachidonyl-CoA + H2O -> arachidonate + CoA + H+ | peroxisome | 3.1.2.2, 3.1.2.22 | ACOT7 or ACOT2 or PPT1 or BAAT or ACOT4 or ACOT1 or ACOT6 or PPT2 or EGFL8 | 10092594, 6151837 Closed in the default model.
MAR00987 | arachidonate + O2 -> 15(S)-HPETE | peroxisome | 1.13.11.33 | ALOX15 or ALOX15B | -
MAR01018 | 15(S)-HPETE + O2 -> 5,6-epoxytetraene + H2O2 | peroxisome | 1.13.11.34 | ALOX5 | 9870464, 11323741
MAR01023 | 5,6-epoxytetraene + H2O <-> lipoxin B4 | peroxisome | 3.3.2.9, 3.3.2.10 | EPHX2 or EPHX1 | 11323741, 9870464
MAR01028 | 5,6-epoxytetraene + H2O <-> lipoxin A4 | peroxisome | 3.3.2.9, 3.3.2.10 | EPHX2 or EPHX1 | 9870464, 11323741
MAR00996 | arachidonate + H+ + NADPH + O2 -> 15(R)-HETE + H2O + NADP+ | peroxisome | 1.14.99.1 | PTGS2 or PTGS1 | -
MAR00999 | 15(R)-HETE + O2 -> (5S,6S)-epoxy-(15R)-hydroxy-ETE + H2O | peroxisome | 1.13.11.34 | ALOX5 | 11323741, 11323741, 9870464
MAR01003 | (5S,6S)-epoxy-(15R)-hydroxy-ETE + H2O <-> 15-epi-lipoxin A4 | peroxisome | 3.3.2.9, 3.3.2.10 | EPHX2 or EPHX1 | 11323741, 9870464, 11323741
MAR01007 | (5S,6S)-epoxy-(15R)-hydroxy-ETE + H2O <-> 15-epi-lipoxin B4 | peroxisome | 3.3.2.9, 3.3.2.10 | EPHX2 or EPHX1 | 11323741, 11323741, 9870464
MAR01034 | arachidonate + O2 -> 12(S)-HPETE | peroxisome | 1.13.11.31 | ALOX12 | -
MAR01048 | 12(S)-HPETE <-> hepoxilin A3 | peroxisome | 1.11.1.9 | GPX7 or PRDX6 or GPX8 or GPX4 or GPX2 or GPX6 or GPX3 or GPX5 or GPX1 | 9837935, 3942774, 2377602, 10224163
MAR01054 | GSH + hepoxilin A3 <-> hepoxilin A3-c | peroxisome | 2.5.1.18 | MGST1 or GSTO2 or GSTP1 or MGST2 or GSTT2 or GSTZ1 or GSTT2B or GSTM1 or GSTM5 or GSTM3 or MGST3 or PTGES or GSTO1 or HPGDS or GSTM4 or GSTA4 or GSTA3 or GSTA5 or GSTK1 or GSTM2 or GSTA1 or GSTA2 | 9755286
MAR01058 | H2O + hepoxilin A3 <-> trioxilin A3 | peroxisome | 3.3.2.9, 3.3.2.10 | EPHX2 or EPHX1 | 3942774

Subsystem: Arachidonic acid metabolism